One subsystem of Model Exported from COBRA Toolbox (hongzhonglu/yeast_GEM_multi_omics_analysis), a genome-scale metabolic model of Saccharomyces cerevisiae S288C: 21 reactions and 23 genes.

reaction | equation | compartment | EC | gene rule | PMID
5'-methylthioadenosine phosphorylase | 5'-S-methyl-5'-thioadenosine + phosphate -> adenine + S-methyl-5-thio-alpha-D-ribose 1-phosphate | cytoplasm | - | MEU1 [YLR017W] | -
5-methylthioribose-1-phosphate isomerase | S-methyl-5-thio-alpha-D-ribose 1-phosphate <-> S-methyl-5-thio-D-ribulose 1-phosphate | cytoplasm | - | MRI1 [YPR118W] | -
5-methylthio-5-deoxy-D-ribulose 1-phosphate dehydratase | S-methyl-5-thio-D-ribulose 1-phosphate -> 5-(methylsulfanyl)-2,3-dioxopentyl phosphate + H2O | cytoplasm | - | MDE1 [YJR024C] | -
2,3-diketo-5-methylthio-1-phosphopentane degradation reaction | 5-(methylsulfanyl)-2,3-dioxopentyl phosphate + 3 H2O -> 4-methylthio-2-oxobutanoate + formate + 6 H+ + phosphate | cytoplasm | - | UTR4 [YEL038W] and ADI1 [YMR009W] | -
2-keto-4-methylthiobutyrate transamination | 4-methylthio-2-oxobutanoate + L-glutamate -> 2-oxoglutarate + L-methionine | cytoplasm | - | BAT1 [YHR208W] or BAT2 [YJR148W] or ARO8 [YGL202W] or ARO9 [YHR137W] | -
2-aminobutanoate:2-oxoglutarate aminotransferase | 2-oxobutanoate + L-glutamate <-> 2-oxoglutarate + 2-aminobutanoate | cytoplasm | - | - | -
methionine adenosyltransferase | ATP + H2O + L-methionine -> diphosphate + phosphate + S-adenosyl-L-methionine | cytoplasm | - | SAM2 [YDR502C] or SAM1 [YLR180W] | -
diphthine synthase | 2-(3-amino-3-carboxypropyl)-L-histidine + S-adenosyl-L-methionine -> 2-[3-carboxy-3-(methylammonio)propyl]-L-histidine + H+ + S-adenosyl-L-homocysteine | cytoplasm | - | DPH5 [YLR172C] | -
adenosylhomocysteinase | H2O + S-adenosyl-L-homocysteine -> adenosine + L-homocysteine | cytoplasm | - | SAH1 [YER043C] | -
homocysteine S-methyltransferase | L-homocysteine + S-adenosyl-L-methionine -> H+ + L-methionine + S-adenosyl-L-homocysteine | cytoplasm | - | MHT1 [YLL062C] or SAM4 [YPL273W] | -
N-Acyl-Aliphatic-L-Amino Acid Amidohydrolase | H2O + N(alpha)-acetyl-L-methionine <-> acetate + L-methionine | cytoplasm | - | - | -
methionine synthase | 5-methyltetrahydrofolate + L-homocysteine -> L-methionine + THF | cytoplasm | - | MET6 [YER091C] | -
O4-succinyl-L-homoserine:hydrogen sulfide S-(3-amino-3-carboxypropyl)transferase; O-succinyl-L-homoserine succinate-lyase (adding hydrogen sulfide) | hydrogen sulfide + O-succinyl-L-homoserine <-> L-homocysteine + succinate | cytoplasm | - | STR2 [YJR130C] or HSU1 [YLL058W] or YML082W | -
O-succinylhomoserine lyase (L-cysteine) | L-cysteine + O-succinyl-L-homoserine <-> H+ + L-cystathionine + succinate | cytoplasm | - | HSU1 [YLL058W] or YML082W or CYS3 [YAL012W] | -
cystathionine b-lyase | H2O + L-cystathionine -> ammonium + L-homocysteine + pyruvate | cytoplasm | - | IRC7 [YFR055W] or STR3 [YGL184C] | -
cystathionine g-lyase | H2O + L-cystathionine -> 2-oxobutanoate + ammonium + L-cysteine | cytoplasm | - | CYS3 [YAL012W] | -
cystathionine gamma-synthase | L-cysteine + O-acetyl-L-homoserine -> acetate + H+ + L-cystathionine | cytoplasm | - | STR2 [YJR130C] | -
Amino-Acid N-Acetyltransferase | coenzyme A + H+ + N-acetyl-L-cysteine <-> acetyl-CoA + L-cysteine | cytoplasm | - | - | -
homoserine O-trans-acetylase | acetyl-CoA + L-homoserine -> coenzyme A + O-acetyl-L-homoserine | cytoplasm | - | MET2 [YNL277W] | -
3-Sulfino-L-alanine 4-carboxy-lyase | H2O + 3-sulfino-L-alanine -> H+ + L-alanine + sulphite | cytoplasm | - | - | -
L-cysteate bisulfite-lyase (deaminating) | H2O + L-cysteate -> ammonium + H+ + pyruvate + sulphite | cytoplasm | - | - | -

Genes: UTR4, ADI1, BAT1, BAT2, ARO8, ARO9, MEU1, MDE1, MRI1, SAH1, IRC7, STR3, CYS3, STR2, DPH5, MHT1, SAM4, MET2, SAM2, SAM1, MET6, HSU1, YML082W

Subsystem: Cysteine and methionine metabolism